# Nitrogen cycle - Streptomyces cinereoruber
KEGG pathway scin01310
Organism: Streptomyces cinereoruber (Prokaryotes > Bacteria > Actinomycetota > Streptomyces)
The steps and any description are KEGG's general ones. This genome's genes are matched to them by orthology.
Class: Pathway map

This map is essentially the same as map00910 Nitrogen metabolism, but an emphasis here is how chemical compounds are transformed as a biogeochemical cycle and how different microorganisms are involved in specific transformation processes represented by KEGG module M numbers. They include: nitrogen fixation of converting atmospheric nitrogen to ammonia by diazotrophs, such as Rhizobium and Klebsiella, nitrification or oxidation of ammonia to nitrite and nitrate by denitrifying bacteria, such as Nitrosospira, denitrification or reduction of nitrate ultimately to molecular nitrogen by denitrifying bacteria, such as Pseudomonas, dissimilatory nitrate reduction from nitrate to ammonia by many bacteria including Enterobacteria, and annamox or anaerobic ammonium oxidation for conversion of nitrite and ammonium ion directly to molecular nitrogen by certain Planctomycetota. In the nitrogen cycle, eukaryotes are involved only in the energy-consuming assimilatory nitrate reduction. More details of organism groups responsible for each transformation step can be viewed from Taxonomy mapping.

Assimilatory nitrate reduction, nitrate => ammonia (module M00531, partly present)
(1) Nitrate => Nitrite. Nitrite + Acceptor + H2O <=> Nitrate + Reduced acceptor (R00798, EC 1.7.99.-). Catalysed by assimilatory nitrate reductase electron transfer subunit: CP977_11165; assimilatory nitrate reductase catalytic subunit: CP977_11120, CP977_14430.
(2) Nitrite => Ammonia. Ammonia + 3 NAD+ + 2 H2O <=> Nitrite + 3 NADH + 3 H+ (R00787, EC 1.7.1.15). Catalysed by nitrite reductase (NADH) large subunit: CP977_11170; nitrite reductase (NADH) small subunit: CP977_11175.
